Sulfur metabolism in Acinetobacter baumannii strain 470.1295
Subsystem of iCN718 strain model 470.1295, a genome-scale metabolic model of Acinetobacter baumannii strain 470.1295. It holds 6 reactions and 6 genes.

1. Sulfate adenylyltransferase, EC 2.7.7.4
   ATP C10H12N5O13P3 + H+ + Sulfate => Adenosine 5'-phosphosulfate + Diphosphate  (cytosol)
   Genes: ABAYE2790 and ABAYE2791

2. Adenylyl-sulfate kinase, EC 2.7.1.25
   Adenosine 5'-phosphosulfate + ATP C10H12N5O13P3 => ADP C10H12N5O10P2 + H+ + 3'-Phosphoadenylyl sulfate  (cytosol)
   Genes: ABAYE2790

3. Phosphoadenylyl-sulfate reductase (thioredoxin), EC 1.8.4.8
   3'-Phosphoadenylyl sulfate + Reduced thioredoxin => 2 H+ + Adenosine 3',5'-bisphosphate + Sulfite + Oxidized thioredoxin  (cytosol)
   Genes: ABAYE0709

4. 3',5'-bisphosphate nucleotidase, EC 3.1.3.7, 3.1.3.97
   H2O + Adenosine 3',5'-bisphosphate => AMP C10H12N5O7P + Phosphate  (cytosol)
   Genes: ABAYE2037

5. Sulfite reductase (NADPH2), EC 1.8.1.2
   5 H+ + 3 NADPH + Sulfite => 3 H2O + Hydrogen sulfide + 3 NADP+  (cytosol)
   Genes: ABAYE0634 or ABAYE0682

6. SULRSI
   3 H2O + 3 NADP+ + Selenite => 4 H+ + 3 NADPH + Selenate  (cytosol)
   Genes: ABAYE0634